Pathway: Fatty acid degradation - Janthinobacterium sp. 17J80-10
KEGG pathway jaj00071
Organism: Janthinobacterium sp. 17J80-10 (Prokaryotes > Bacteria > Betaproteobacteria > Janthinobacterium)
Genes are placed on KEGG's reference pathway by orthology. The organism may not use every step.
Class: Metabolism > Lipid metabolism

beta-Oxidation (module M00087, complete in this genome):
(1) Palmitoyl-CoA => trans-Hexadec-2-enoyl-CoA. Palmitoyl-CoA + FAD <=> trans-Hexadec-2-enoyl-CoA + FADH2 (R01279, EC 1.3.8.7). Catalysed by acyl-CoA dehydrogenase: EKL02_08015.
(2) trans-Hexadec-2-enoyl-CoA <=> (S)-3-Hydroxyhexadecanoyl-CoA. (S)-3-Hydroxyhexadecanoyl-CoA <=> trans-Hexadec-2-enoyl-CoA + H2O (R04738, EC 4.2.1.17). Catalysed by enoyl-CoA hydratase: EKL02_17340.
(3) (S)-3-Hydroxyhexadecanoyl-CoA <=> 3-Oxopalmitoyl-CoA. (S)-3-Hydroxyhexadecanoyl-CoA + NAD+ <=> 3-Oxopalmitoyl-CoA + NADH + H+ (R04737, EC 1.1.1.35). Catalysed by 3-hydroxyacyl-CoA dehydrogenase: EKL02_04005.
(4) 3-Oxopalmitoyl-CoA <=> Tetradecanoyl-CoA + Acetyl-CoA. Tetradecanoyl-CoA + Acetyl-CoA <=> CoA + 3-Oxopalmitoyl-CoA (R03991, EC 2.3.1.16). Catalysed by acetyl-CoA acyltransferase: EKL02_04010.
(5) Tetradecanoyl-CoA => trans-Tetradec-2-enoyl-CoA. Tetradecanoyl-CoA + FAD <=> trans-Tetradec-2-enoyl-CoA + FADH2 (R03990, EC 1.3.8.7). Catalysed by acyl-CoA dehydrogenase: EKL02_08015.
(6) trans-Tetradec-2-enoyl-CoA <=> (S)-3-Hydroxytetradecanoyl-CoA. (S)-3-Hydroxytetradecanoyl-CoA <=> trans-Tetradec-2-enoyl-CoA + H2O (R04740, EC 4.2.1.17). Catalysed by enoyl-CoA hydratase: EKL02_17340.
(7) (S)-3-Hydroxytetradecanoyl-CoA <=> 3-Oxotetradecanoyl-CoA. (S)-3-Hydroxytetradecanoyl-CoA + NAD+ <=> 3-Oxotetradecanoyl-CoA + NADH (R04739, EC 1.1.1.35). Catalysed by 3-hydroxyacyl-CoA dehydrogenase: EKL02_04005.
(8) 3-Oxotetradecanoyl-CoA <=> Lauroyl-CoA + Acetyl-CoA. Lauroyl-CoA + Acetyl-CoA <=> CoA + 3-Oxotetradecanoyl-CoA (R03858, EC 2.3.1.16). Catalysed by acetyl-CoA acyltransferase: EKL02_04010.
(9) Lauroyl-CoA => 2-trans-Dodecenoyl-CoA. Lauroyl-CoA + FAD <=> 2-trans-Dodecenoyl-CoA + FADH2 (R03857, EC 1.3.8.7). Catalysed by acyl-CoA dehydrogenase: EKL02_08015.
(10) 2-trans-Dodecenoyl-CoA <=> (S)-3-Hydroxydodecanoyl-CoA. (S)-3-Hydroxydodecanoyl-CoA <=> 2-trans-Dodecenoyl-CoA + H2O (R04170, EC 4.2.1.17). Catalysed by enoyl-CoA hydratase: EKL02_17340.
(11) (S)-3-Hydroxydodecanoyl-CoA <=> 3-Oxododecanoyl-CoA. (S)-3-Hydroxydodecanoyl-CoA + NAD+ <=> 3-Oxododecanoyl-CoA + NADH + H+ (R04741, EC 1.1.1.35). Catalysed by 3-hydroxyacyl-CoA dehydrogenase: EKL02_04005.
(12) 3-Oxododecanoyl-CoA <=> Decanoyl-CoA + Acetyl-CoA. Decanoyl-CoA + Acetyl-CoA <=> CoA + 3-Oxododecanoyl-CoA (R04742, EC 2.3.1.16). Catalysed by acetyl-CoA acyltransferase: EKL02_04010.
(13) Decanoyl-CoA => trans-Dec-2-enoyl-CoA. Decanoyl-CoA + FAD <=> trans-Dec-2-enoyl-CoA + FADH2 (R04754, EC 1.3.8.7). Catalysed by acyl-CoA dehydrogenase: EKL02_08015.
(14) trans-Dec-2-enoyl-CoA <=> (S)-Hydroxydecanoyl-CoA. (S)-Hydroxydecanoyl-CoA <=> trans-Dec-2-enoyl-CoA + H2O (R04744, EC 4.2.1.17). Catalysed by enoyl-CoA hydratase: EKL02_17340.
(15) (S)-Hydroxydecanoyl-CoA <=> 3-Oxodecanoyl-CoA. (S)-Hydroxydecanoyl-CoA + NAD+ <=> 3-Oxodecanoyl-CoA + NADH + H+ (R04743, EC 1.1.1.35). Catalysed by 3-hydroxyacyl-CoA dehydrogenase: EKL02_04005.
(16) 3-Oxodecanoyl-CoA <=> Octanoyl-CoA + Acetyl-CoA. Octanoyl-CoA + Acetyl-CoA <=> CoA + 3-Oxodecanoyl-CoA (R03778, EC 2.3.1.16). Catalysed by acetyl-CoA acyltransferase: EKL02_04010.
(17) Octanoyl-CoA => trans-Oct-2-enoyl-CoA. Octanoyl-CoA + FAD <=> trans-Oct-2-enoyl-CoA + FADH2 (R03777, EC 1.3.8.7). Catalysed by acyl-CoA dehydrogenase: EKL02_08015.
(18) trans-Oct-2-enoyl-CoA <=> (S)-3-Hydroxyoctanoyl-CoA. (S)-3-Hydroxyoctanoyl-CoA <=> trans-Oct-2-enoyl-CoA + H2O (R04746, EC 4.2.1.17). Catalysed by enoyl-CoA hydratase: EKL02_17340.
(19) (S)-3-Hydroxyoctanoyl-CoA <=> 3-Oxooctanoyl-CoA. (S)-3-Hydroxyoctanoyl-CoA + NAD+ <=> 3-Oxooctanoyl-CoA + NADH + H+ (R04745, EC 1.1.1.35). Catalysed by 3-hydroxyacyl-CoA dehydrogenase: EKL02_04005.
(20) 3-Oxooctanoyl-CoA <=> Hexanoyl-CoA + Acetyl-CoA. Hexanoyl-CoA + Acetyl-CoA <=> CoA + 3-Oxooctanoyl-CoA (R04747, EC 2.3.1.16). Catalysed by acetyl-CoA acyltransferase: EKL02_04010.
(21) Hexanoyl-CoA => trans-Hex-2-enoyl-CoA. Hexanoyl-CoA + FAD <=> trans-Hex-2-enoyl-CoA + FADH2 (R04751, EC 1.3.8.7). Catalysed by acyl-CoA dehydrogenase: EKL02_08015.
(22) trans-Hex-2-enoyl-CoA <=> (S)-Hydroxyhexanoyl-CoA. (S)-Hydroxyhexanoyl-CoA <=> trans-Hex-2-enoyl-CoA + H2O (R04749, EC 4.2.1.17). Catalysed by enoyl-CoA hydratase: EKL02_17340.
(23) (S)-Hydroxyhexanoyl-CoA <=> 3-Oxohexanoyl-CoA. (S)-Hydroxyhexanoyl-CoA + NAD+ <=> 3-Oxohexanoyl-CoA + NADH + H+ (R04748, EC 1.1.1.35). Catalysed by 3-hydroxyacyl-CoA dehydrogenase: EKL02_04005.
(24) 3-Oxohexanoyl-CoA <=> Butanoyl-CoA + Acetyl-CoA. Acetyl-CoA + Butanoyl-CoA <=> CoA + 3-Oxohexanoyl-CoA (R01177, EC 2.3.1.16, 2.3.1.9). Catalysed by acetyl-CoA C-acetyltransferase: EKL02_00490, EKL02_07965, EKL02_15315; acetyl-CoA acyltransferase: EKL02_04010.
(25) Butanoyl-CoA => Crotonoyl-CoA. Butanoyl-CoA + FAD <=> FADH2 + Crotonoyl-CoA (R01175, EC 1.3.8.7). Catalysed by acyl-CoA dehydrogenase: EKL02_08015.
(26) Crotonoyl-CoA <=> (S)-3-Hydroxybutanoyl-CoA. (S)-3-Hydroxybutanoyl-CoA <=> Crotonoyl-CoA + H2O (R03026, EC 4.2.1.17). Catalysed by enoyl-CoA hydratase: EKL02_17340.
(27) (S)-3-Hydroxybutanoyl-CoA <=> Acetoacetyl-CoA. (S)-3-Hydroxybutanoyl-CoA + NAD+ <=> Acetoacetyl-CoA + NADH + H+ (R01975, EC 1.1.1.35). Catalysed by 3-hydroxyacyl-CoA dehydrogenase: EKL02_04005.
(28) Acetoacetyl-CoA <=> Acetyl-CoA. 2 Acetyl-CoA <=> CoA + Acetoacetyl-CoA (R00238, EC 2.3.1.16, 2.3.1.9). Catalysed by acetyl-CoA C-acetyltransferase: EKL02_00490, EKL02_07965, EKL02_15315; acetyl-CoA acyltransferase: EKL02_04010.

Further reactions:
* Hexadecanoic acid <=> Palmitoyl-CoA. ATP + Hexadecanoic acid + CoA <=> AMP + Palmitoyl-CoA + Diphosphate (R01280, EC 6.2.1.3). Catalysed by long-chain-fatty-acid---CoA ligase: EKL02_08560, EKL02_17275.
* Acyl-carrier protein + Long-chain fatty acid <=> Long-chain acyl-[acyl-carrier protein]. ATP + Long-chain fatty acid + Acyl-carrier protein <=> AMP + Diphosphate + Long-chain acyl-[acyl-carrier protein] (R01406, EC 6.2.1.20). Catalysed by acyl-[acyl-carrier-protein]-phospholipid O-acyltransferase / long-chain-fatty-acid--[acyl-carrier-protein] ligase: EKL02_01915.
* Glutaryl-CoA => Crotonoyl-CoA. Glutaryl-CoA + FAD <=> FADH2 + Crotonoyl-CoA + CO2 (R02487, EC 1.3.8.6). Catalysed by glutaryl-CoA dehydrogenase: EKL02_05375.
* Primary alcohol <=> Aldehyde. Primary alcohol + NAD+ <=> Aldehyde + NADH + H+ (R00623, EC 1.1.1.1). Catalysed by S-(hydroxymethyl)glutathione dehydrogenase / alcohol dehydrogenase: EKL02_11665; alcohol dehydrogenase, propanol-preferring: adhP (EKL02_16155).

Modules complete in this genome:
* beta-Oxidation, acyl-CoA synthesis (M00086)
* beta-Oxidation (M00087)
